One subsystem of Path2Models BMID000000140594, a genome-scale metabolic model of Mycobacterium sp. (strain JDM601): 2 reactions and 4 genes.
The model assigns no subsystems; reactions are grouped by the KEGG pathway of their KEGG reaction, so a group may be only a fragment of its pathway. Arrows are two-way because the pipeline did not curate directions.

1. 1-hydroxymethylnaphthalene:NAD+ oxidoreductase, EC 1.1.1.1
   H(+) + NADH(2-) + 1-naphthaldehyde ⇌ (1-naphthyl)methanol + NAD(+)  (intracellular)
   Genes: JDM601_0149 or JDM601_1950 or JDM601_2351 or JDM601_3610

2. (2-naphthyl)methanol:NAD+ oxidoreductase, EC 1.1.1.1, 1.1.1.90
   H(+) + NADH(2-) + 2-naphthaldehyde ⇌ (2-naphthyl)methanol + NAD(+)  (intracellular)
   Genes: JDM601_0149 or JDM601_1950 or JDM601_2351 or JDM601_3610

Genes: JDM601_0149, JDM601_1950, JDM601_2351, JDM601_3610

Subsystem: Naphthalene degradation